Butanoate metabolism in an organism or community that the file does not name
Subsystem of lane122s000519_bin.2.s (franciscozorrilla/soil_auxo), a genome-scale metabolic model of an organism or community that the file does not name. It holds 4 reactions and 5 genes.
The model file names no subsystems; reactions are grouped by the subsystem or pathway that their identifiers have in BiGG, VMH, KEGG or MetaCyc, so a group may be only a fragment of its pathway.

1. R R  butanediol dehydrogenase (BTDD_RR), EC 1.1.1.4
   R R 2 3 Butanediol + NAD+ ⇌ R Acetoin + H+ + NADH  (cytosol)
   Genes: NODE_3_length_725751_cov_64_567532_183
   MetaNetX MNXR96327

2. Butyrate kinase (BUTKr), EC 2.7.2.7
   ATP + Butyrate (n-C4:0) ⇌ ADP + Butanoyl phosphate  (cytosol)
   Genes: NODE_3_length_725751_cov_64_567532_452
   MetaNetX MNXR96349

3. Phosphate butyryltransferase (PBUTT), EC 2.3.1.19
   Butanoyl-CoA + Phosphate ⇌ Butanoyl phosphate + CoA  (cytosol)
   Genes: NODE_1_length_853921_cov_84_003566_647 or NODE_3_length_725751_cov_64_567532_450
   Rhea 20892, 20893; KEGG R01174; MetaNetX MNXR102390

4. HCO3 equilibration reaction (HCO3E), EC 4.2.1.1
   CO2 + H2O ⇌ H+ + Bicarbonate  (cytosol)
   Genes: NODE_4_length_238119_cov_77_412310_232 (can also be spontaneous)
   Rhea 10748, 10749; KEGG R00132, R10092; MetaNetX MNXR100482